Path2Models BMID000000142004: genome-scale metabolic model of Mycobacterium leprae (strain TN)
Generated automatically from KEGG and MetaCyc with the SuBliMinaL Toolbox for the Path2Models project (PMID 24180668). The file also holds 834 placeholder transport steps without genes, one for each metabolite, which are not listed.

The model has 770 reactions, 1611 metabolites and 398 genes. Metabolites by compartment: intracellular 790, extracellular 788, biomass 33.
The model assigns no subsystems; reactions are grouped by the KEGG pathway of their KEGG reaction, so a group may be only a fragment of its pathway. Arrows are two-way because the pipeline did not curate directions.

Subsystems (reactions, genes):
- Purine metabolism: 67, 46
- Fatty acid biosynthesis: 47, 7
- Pyrimidine metabolism: 39, 33
- Glycolysis / Gluconeogenesis: 36, 27
- Phenylalanine, tyrosine and tryptophan biosynthesis: 29, 17
- Pyruvate metabolism: 28, 27
- Fatty acid degradation: 28, 15
- Arginine and proline metabolism: 28, 20
- Alanine, aspartate and glutamate metabolism: 27, 22
- Citrate cycle (TCA cycle): 25, 20
- Glycine, serine and threonine metabolism: 25, 26
- Cysteine and methionine metabolism: 25, 18
- Carbon fixation pathways in prokaryotes: 24, 36
- Valine, leucine and isoleucine biosynthesis: 24, 13
- Valine, leucine and isoleucine degradation: 23, 21
- Aminoacyl-tRNA biosynthesis: 22, 24
- One carbon pool by folate: 21, 12
- Fatty acid elongation: 20, 13
- Methane metabolism: 19, 22
- Amino sugar and nucleotide sugar metabolism: 19, 17
- Reactions with no subsystem: 19, 23
- Glyoxylate and dicarboxylate metabolism: 19, 19
- Carbon fixation in photosynthetic organisms: 18, 15
- Pantothenate and CoA biosynthesis: 18, 17
- Folate biosynthesis: 18, 9
- Pentose phosphate pathway: 15, 12
- Butanoate metabolism: 15, 24
- Peptidoglycan biosynthesis: 15, 11
- Porphyrin and chlorophyll metabolism: 15, 12
- Terpenoid backbone biosynthesis: 14, 13
- Glycerophospholipid metabolism: 13, 12
- Nicotinate and nicotinamide metabolism: 13, 10
- Biosynthesis of unsaturated fatty acids: 12, 7
- Ubiquinone and other terpenoid-quinone biosynthesis: 12, 8
- Lysine biosynthesis: 12, 11
- Histidine metabolism: 11, 11
- Fructose and mannose metabolism: 10, 8
- Propanoate metabolism: 10, 18
- Biotin metabolism: 10, 7
- Starch and sucrose metabolism: 9, 8
- Selenocompound metabolism: 9, 8
- Thiamine metabolism: 9, 9
- Riboflavin metabolism: 9, 6
- Galactose metabolism: 8, 5
- Tryptophan metabolism: 8, 14
- Aminobenzoate degradation: 8, 10
- beta-Alanine metabolism: 8, 12
- Vitamin B6 metabolism: 8, 5
- Lysine degradation: 7, 15
- Phenylalanine metabolism: 7, 10
- Limonene and pinene degradation: 7, 10
- Tyrosine metabolism: 6, 3
- Nitrogen metabolism: 6, 7
- D-Glutamine and D-glutamate metabolism: 6, 8
- Chlorocyclohexane and chlorobenzene degradation: 6, 1
- Streptomycin biosynthesis: 6, 7
- Inositol phosphate metabolism: 5, 4
- Sulfur metabolism: 5, 5
- C5-Branched dibasic acid metabolism: 5, 9
- Glycerolipid metabolism: 5, 4
- Chloroalkane and chloroalkene degradation: 5, 2
- Glutathione metabolism: 4, 4
- Bisphenol degradation: 4, 1
- Polyketide sugar unit biosynthesis: 4, 4
- Lipoic acid metabolism: 4, 2
- Pentose and glucuronate interconversions: 3, 3
- Benzoate degradation: 3, 11
- Cyanoamino acid metabolism: 3, 4
- Glucosinolate biosynthesis: 3, 2
- Geraniol degradation: 3, 10
- D-Arginine and D-ornithine metabolism: 3, 1
- Ascorbate and aldarate metabolism: 2, 1
- Taurine and hypotaurine metabolism: 2, 5
- Novobiocin biosynthesis: 2, 2
- Isoquinoline alkaloid biosynthesis: 2, 1
- Tropane, piperidine and pyridine alkaloid biosynthesis: 2, 1
- Styrene degradation: 2, 1
- Caprolactam degradation: 2, 8
- Fluorobenzoate degradation: 2, 1
- D-Alanine metabolism: 2, 2
- Toluene degradation: 2, 1
- Naphthalene degradation: 2, 1
- Steroid degradation: 2, 2
- Retinol metabolism: 2, 1
- Synthesis and degradation of ketone bodies: 1, 3
- Biosynthesis of siderophore group nonribosomal peptides: 1, 1
- Benzoxazinoid biosynthesis: 1, 1
- Biosynthesis of vancomycin group antibiotics: 1, 1
- Tetracycline biosynthesis: 1, 1
- Aflatoxin biosynthesis: 1, 1
- Zeatin biosynthesis: 1, 1
- Lipopolysaccharide biosynthesis: 1, 1
- Stilbenoid, diarylheptanoid and gingerol biosynthesis: 1, 1
- Biosynthesis of ansamycins: 1, 1
- Polycyclic aromatic hydrocarbon degradation: 1, 1

Biomass reaction BIOMASS_REACTION: glycine + L-tyrosine zwitterion + L-aspartate(1-) + L-lysinium(1+) + L-threonine zwitterion + L-isoleucine zwitterion + L-leucine zwitterion + L-valine zwitterion + L-argininium(1+) + L-asparagine zwitterion + glutamate(1-) + L-glutamine zwitterion + L-proline + L-histidine zwitterion + L-alanine zwitterion + L-serine + L-cysteine zwitterion + L-methionine zwitterion + L-phenylalanine + L-tryptophan zwitterion + AMP + GMP(3-) + CMP + UMP(2-) + dAMP + dGMP(2-) + dCMP(2-) + dTMP + glycogen + ATP => ADP + phosphate + biomass